One subsystem of output_orthofinder_from_HS (PaulineGHG/aucomana), a genome-scale metabolic model of an organism or community that the file does not name: 4 reactions and 4 genes.

1. putative crotonobetaine/carnitine-CoA ligase
   coenzyme A + L-carnitine + ATP → (R)-carnitinyl-CoA + AMP + diphosphate  (cytosol)
   Genes: EC042_0039

2. carnitinyl-CoA dehydratase
   (R)-carnitinyl-CoA ⇌ H2O + crotonobetainyl-CoA  (cytosol)
   Genes: EC042_0038

3. crotonobetainyl-CoA dehydrogenase
   crotonobetainyl-CoA + a reduced electron-transfer flavoprotein → γ-butyrobetainyl-CoA + an oxidized electron-transfer flavoprotein + H+  (cytosol)
   Genes: EC042_0041

4. crotonobetainyl-CoA:carnitine CoA-transferase
   γ-butyrobetainyl-CoA + L-carnitine → γ-butyrobetaine + (R)-carnitinyl-CoA  (cytosol)
   Genes: EC042_0040

Genes: EC042_0038, EC042_0041, EC042_0039, EC042_0040

Subsystem: L-carnitine degradation I